Organism: Caenorhabditis elegans
Category: Metabolite Pathway / Metabolic

## Description
A triglyceride (TG, triacylglycerol, TAG, or triacylglyceride) is an ester derived from glycerol and three fatty acids. Triglycerides are the main constituents of body fat in humans and other animals, as well as vegetable fat (Wikipedia). De novo biosynthesis of triglycerides is also known as the phosphatidic acid pathway. All membrane-localized enzymes are coloured dark green in the image. First, dihydroxyacetone phosphate (or glycerone phosphate) from glycolysis is used by the cytoplasmic enzyme glycerol-3-phosphate dehydrogenase [NAD(+)] to synthesize sn-glycerol 3-phosphate. Second, the mitochondrial outer membrane enzyme glycerol-3-phosphate acyltransferase esterifies an acyl-group to the sn-1 position of sn-glycerol 3-phosphate to form 1-acyl-sn-glycerol 3-phosphate (lysophosphatidic acid or LPA). The next three steps are localized to the endoplasmic reticulum membrane. The enzyme 1-acyl-sn-glycerol-3-phosphate acyltransferase converts LPA into phosphatidic acid (1,2-diacyl-sn-glycerol 3-phosphate) by esterifying an acyl-group to the sn-2 position of the glycerol backbone. Next, phosphatidate phosphatase catalyzes the conversion of phosphatidic acid into diacylglycerol. Last, the enzyme diacylglycerol O-acyltransferase synthesizes triacylglycerol from diacylglycerol and a fatty acyl-CoA.

## Steps
1. NADH + Dihydroxyacetone phosphate + Hydrogen Ion => NAD + Glycerol 3-phosphate; catalysed by Glycerol-3-phosphate dehydrogenase [NAD(+)], cytoplasmic (gpdh-2)
2. Isopentadecanoyl-CoA + Glycerol 3-phosphate => Coenzyme A + LPA(i-15:0/0:0); catalysed by Probable glycerol-3-phosphate acyltransferase, mitochondrial (acl-6)
3. Transport: LPA(i-15:0/0:0) [Mitochondrial Outer Membrane] => LPA(i-15:0/0:0) [Endoplasmic Reticulum Membrane]
4. LPA(i-15:0/0:0) + Isopentadecanoyl-CoA => Coenzyme A + PA(i-15:0/i-15:0); catalysed by Putative 1-acyl-sn-glycerol-3-phosphate acyltransferase acl-1 (acl-1)
5. Water + PA(i-15:0/i-15:0) => DG(i-15:0/i-15:0/0:0) + Phosphate; catalysed by LiPIN (Mammalian lipodystrophy associated) homolog (lpin-1)
6. DG(i-15:0/i-15:0/0:0) + cis-Vaccenoyl-CoA => Coenzyme A + TG(i-15:0/i-15:0/18:1(11Z)); catalysed by O-acyltransferase (mboa-2)

## Linked pathways
Glycolysis via Dihydroxyacetone phosphate

## Proteins
Probable glycerol-3-phosphate dehydrogenase 2 (gpdh-2, P34517); O-acyltransferase (mboa-2, Q9NCE1); LiPIN (Mammalian lipodystrophy associated) homolog (lpin-1, Q9XXT5); Putative 1-acyl-sn-glycerol-3-phosphate acyltransferase acl-1 (acl-1, Q93841); Probable glycerol-3-phosphate acyltransferase, mitochondrial (acl-6, Q22949)

## Metabolites
Coenzyme A; DG(i-15:0/i-15:0/0:0); Dihydroxyacetone phosphate; Glycerol 3-phosphate; Hydrogen Ion; Isopentadecanoyl-CoA; LPA(i-15:0/0:0); NAD; NADH; PA(i-15:0/i-15:0); Phosphate; TG(i-15:0/i-15:0/18:1(11Z)); Water; cis-Vaccenoyl-CoA

## References
PMID 8944226, PMID 28978773, PMID 26121959, PMID 7906398, PMID 9851916, PMID 11171173

Pathway: De Novo Triacylglycerol Biosynthesis TG(i-15:0/i-15:0/18:1(11Z)) (SMP0085594, PW086613)